Valine, leucine and isoleucine degradation in Clostridioides difficile M68
Subsystem of 699037.5 (emmamglass/PATHGENN), a genome-scale metabolic model of Clostridioides difficile M68. It holds 7 reactions and 3 genes.
The model file names no subsystems; reactions are grouped by the subsystem or pathway that their identifiers have in BiGG, VMH, KEGG or MetaCyc, so a group may be only a fragment of its pathway.
The model names genes by KEGG entries, such as psyt:DSAG12_01122. These are probably homologs, not this organism's own genes.

- Isovaleryl-CoA + FAD <=> Dimethylacryloyl-CoA + FADH2 in the cytosol. Isovaleryl-Coa Dehydrogenase (EC 1.3.8.4, 1.3.99.10, 1.3.99.3), encoded by psyt:DSAG12_01122.
- 3-Oxo-2-methylpropanoate + H2O + NAD <=> Methylmalonate + NADH + 2 H+ in the cytosol. (S)-Methylmalonate semialdehyde:NAD+ oxidoreductase (EC 1.2.1.3), encoded by cdc:CD196_2070.
- 2-Oxoglutarate + L-Isoleucine <=> L-Glutamate + 3MOP in the cytosol. L-Isoleucine:2-oxoglutarate aminotransferase (EC 2.6.1.42), no gene assigned.
- 3MOP + TPP + H+ <=> 2-Methyl-1-hydroxybutyl-TPP + CO2 in the cytosol. 3-methyl-2-oxobutanoate dehydrogenase, 3-Methyl-2-oxopentanoate transforming (EC 1.2.4.4), encoded by vbs:EGM51_15505.
- TPP + 4MOP + H+ <=> 3-Methyl-1-hydroxybutyl-TPP + CO2 in the cytosol. 3-methyl-2-oxobutanoate dehydrogenase, 4-Methyl-2-oxopentanoate transforming (EC 1.2.4.4), encoded by vbs:EGM51_15505.
- 2-Methyl-1-hydroxypropyl-TPP + Lipoamide <=> TPP + S-(2-Methylpropionyl)-dihydrolipoamide in the cytosol. 3-methyl-2-oxobutanoate dehydrogenase, 2-Methyl-1-hydroxypropyl-ThPP transforming (EC 1.2.4.4), encoded by vbs:EGM51_15505.
- TPP + H+ + 3-Methyl-2-oxobutanoate <=> CO2 + 2-Methyl-1-hydroxypropyl-TPP in the cytosol. 3-methyl-2-oxobutanoate dehydrogenase (EC 1.2.4.4), encoded by vbs:EGM51_15505.

Genes: psyt:DSAG12_01122, cdc:CD196_2070, vbs:EGM51_15505